Alanine, aspartate and glutamate metabolism in Saccharomyces cerevisiae S288C
Subsystem of The Consensus Genome-Scale Metabolic Model of Yeast (hongzhonglu/digital_cell_course), a genome-scale metabolic model of Saccharomyces cerevisiae S288C. It holds 9 reactions and 10 genes.

reaction | equation | compartment | EC | gene rule | PMID
4-aminobutyrate transaminase | 2-oxoglutarate + gamma-aminobutyrate => L-glutamate + succinic semialdehyde | cytoplasm | 2.6.1.19 | UGA1 | 10590462
aspartate transaminase | 2-oxoglutarate + L-aspartate <=> L-glutamate + oxaloacetate | cytoplasm | 2.6.1.1 | AAT2 | 1859361
glutamine synthetase | ammonium + ATP + L-glutamate => ADP + H+ + L-glutamine + phosphate | cytoplasm | 6.3.1.2 | GLN1 | 9611819
asparagine synthase (glutamine-hydrolysing) | ATP + H2O + L-aspartate + L-glutamine => AMP + diphosphate + H+ + L-asparagine + L-glutamate | cytoplasm | 6.3.5.4 | ASN2 or ASN1 | 9881155
L-Alanine:2-oxoglutarate aminotransferase | 2-oxoglutarate + L-alanine <=> L-glutamate + pyruvate | cytoplasm | 2.6.1.2 | ALT2 | -
succinate-semialdehyde dehydrogenase (NADP) | H2O + NADP(+) + succinic semialdehyde => 2 H+ + NADPH + succinate | cytoplasm | 1.2.1.16 | UGA2 | 11031268
aspartate transaminase | 2-oxoglutarate + L-aspartate <=> L-glutamate + oxaloacetate | peroxisome | 2.6.1.1 | AAT2 | 9288922
glutamate dehydrogenase (NADP) | 2-oxoglutarate + ammonium + H+ + NADPH => H2O + L-glutamate + NADP(+) | cytoplasm | 1.4.1.4 | GDH3 or GDH1 | -
L-alanine transaminase | 2-oxoglutarate + L-alanine <=> L-glutamate + pyruvate | mitochondrion | 2.6.1.2 | ALT1 | -